Vitamin B2 metabolism in Streptococcus agalactiae LMG 14838
Subsystem of AGORA2 Streptococcus agalactiae LMG 14838, a genome-scale metabolic model of Streptococcus agalactiae LMG 14838, version 2.01. It holds 12 reactions and 17 genes.

1. 3,4-Dihydroxy-2-butanone-4-phosphate synthase, EC 4.1.99.12
   D-ribulose 5-phosphate(2-) → 3,4-dihydroxy-2-butanone 4-phosphate + Formate + H+  (cytosol)
   Genes: SAG0137_RS20040 and SAG0137_RS20040

2. riboflavin synthase, EC 2.5.1.9
   4-(1-D-Ribitylamino)-5-aminouracil + 3,4-dihydroxy-2-butanone 4-phosphate → 6,7-Dimethyl-8-(1-D-ribityl)lumazine + 2 H2O + phosphate  (cytosol)
   Genes: WP_000152415.1 or SAG0137_RS20035

3. riboflavin synthase, EC 2.5.1.9
   2 6,7-Dimethyl-8-(1-D-ribityl)lumazine → 4-(1-D-Ribitylamino)-5-aminouracil + Riboflavin  (cytosol)
   Genes: SAG0137_RS20045

4. Riboflavin Kinase, EC 2.7.1.26
   ATP + Riboflavin → ADP + FMN + H+  (cytosol)
   Genes: SAG0137_RS18980 and (SAG0137_RS18980 or WP_001024512.1)

5. FMN Adenylyltransferase, EC 2.7.7.2
   ATP + FMN + H+ → FAD + Diphosphate  (cytosol)
   Genes: (WP_001024512.1 or SAG0137_RS18980) and SAG0137_RS18980

6. FMN reductase, EC 1.5.1.29
   FMN + H+ + NADH → Reduced FMN + NAD+  (cytosol)
   Genes: QOR44_RS05405 [WP_000766628.1] or WP_000673645.1

7. GTP cyclohydrolase II, EC 3.5.4.25
   GTP + 3 H2O → 2,5-Diamino-6-hydroxy-4-(5-phosphoribosylamino)-pyrimidine + Formate + 2 H+ + Diphosphate  (cytosol)
   Genes: SAG0137_RS20040

8. diaminohydroxyphosphoribosylaminopyrimidine deaminase, EC 3.5.4.26
   2,5-Diamino-6-hydroxy-4-(5-phosphoribosylamino)-pyrimidine + H2O + H+ → 5-Amino-6-(5-phosphoribosylamino)uracil + Ammonium  (cytosol)
   Genes: SAG0137_RS20050 and SAG0137_RS20050

9. 5-amino-6-(5-phosphoribosylamino)uracil reductase, EC 1.1.1.193
   5-Amino-6-(5-phosphoribosylamino)uracil + H+ + NADPH → 5-Amino-6-(5-phosphoribitylamino)uracil + NADP+  (cytosol)
   Genes: SAG0137_RS20050 or SAG0137_RS20050

10. pyrimidine phosphatase, EC 3.1.3.-
   5-Amino-6-(5-phosphoribitylamino)uracil + H2O → 4-(1-D-Ribitylamino)-5-aminouracil + phosphate  (cytosol)

11. GTP diphosphokinase, EC 2.7.6.5
   ATP + GTP → AMP + Guanosine 3-diphosphate 5-triphosphate + H+  (cytosol)
   Genes: SAG0137_RS22020 or (WP_000449636.1 or QOR44_RS09180 [WP_000237872.1] or WP_000061344.1 or SAG0137_RS17115 or SAG0137_RS23755 or WP_000891067.1)

12. 5-Nucleotidase (dTMP), EC 3.1.3.35, 3.1.3.5, 3.1.3.89
   H2O + NMN → phosphate + N-Ribosylnicotinamide  (cytosol)
   Genes: SAG0137_RS17095